# Aminoacyl-tRNA biosynthesis - Eubacterium siraeum 70/3
KEGG pathway esu00970
Organism: Eubacterium siraeum 70/3 (Prokaryotes > Bacteria > Clostridia > unclassified Oscillospiraceae)
Genes are placed on KEGG's reference pathway by orthology. The organism may not use every step.
Class: Genetic Information Processing > Translation

Reactions
- L-Tyrosine => L-Tyrosyl-tRNA(Tyr). ATP + L-Tyrosine + tRNA(Tyr) <=> AMP + Diphosphate + L-Tyrosyl-tRNA(Tyr) (R02918, EC 6.1.1.1). Catalysed by tyrosyl-tRNA synthetase: EUS_25970.
- L-Alanine => L-Alanyl-tRNA. ATP + L-Alanine + tRNA(Ala) <=> AMP + Diphosphate + L-Alanyl-tRNA (R03038, EC 6.1.1.7). Catalysed by alanyl-tRNA synthetase: EUS_09260.
- L-Arginine => L-Arginyl-tRNA(Arg). ATP + L-Arginine + tRNA(Arg) <=> AMP + Diphosphate + L-Arginyl-tRNA(Arg) (R03646, EC 6.1.1.19). Catalysed by arginyl-tRNA synthetase: EUS_07210.
- L-Asparaginyl-tRNA(Asn) => L-Aspartyl-tRNA(Asn). L-Asparaginyl-tRNA(Asn) + L-Glutamate + Orthophosphate + ADP <=> L-Aspartyl-tRNA(Asn) + L-Glutamine + ATP + H2O (R04212, EC 6.3.5.6). Catalysed by aspartyl-tRNA(Asn)/glutamyl-tRNA(Gln) amidotransferase subunit A: EUS_24050; aspartyl-tRNA(Asn)/glutamyl-tRNA(Gln) amidotransferase subunit B: EUS_24040; aspartyl-tRNA(Asn)/glutamyl-tRNA(Gln) amidotransferase subunit C: EUS_24060.
- L-Cysteine => L-Cysteinyl-tRNA(Cys). ATP + L-Cysteine + tRNA(Cys) <=> AMP + Diphosphate + L-Cysteinyl-tRNA(Cys) (R03650, EC 6.1.1.16). Catalysed by cysteinyl-tRNA synthetase: EUS_01750.
- Glutaminyl-tRNA => L-Glutamyl-tRNA(Gln). Glutaminyl-tRNA + L-Glutamate + Orthophosphate + ADP <=> L-Glutamyl-tRNA(Gln) + L-Glutamine + ATP + H2O (R03905, EC 6.3.5.7). Catalysed by aspartyl-tRNA(Asn)/glutamyl-tRNA(Gln) amidotransferase subunit A: EUS_24050; aspartyl-tRNA(Asn)/glutamyl-tRNA(Gln) amidotransferase subunit B: EUS_24040; aspartyl-tRNA(Asn)/glutamyl-tRNA(Gln) amidotransferase subunit C: EUS_24060.
- Glycine => Glycyl-tRNA(Gly). ATP + Glycine + tRNA(Gly) <=> AMP + Diphosphate + Glycyl-tRNA(Gly) (R03654, EC 6.1.1.14). Catalysed by glycyl-tRNA synthetase: EUS_00920.
- L-Histidine => L-Histidyl-tRNA(His). ATP + L-Histidine + tRNA(His) <=> AMP + Diphosphate + L-Histidyl-tRNA(His) (R03655, EC 6.1.1.21). Catalysed by histidyl-tRNA synthetase: EUS_14600.
- L-Isoleucine => L-Isoleucyl-tRNA(Ile). ATP + L-Isoleucine + tRNA(Ile) <=> AMP + Diphosphate + L-Isoleucyl-tRNA(Ile) (R03656, EC 6.1.1.5). Catalysed by isoleucyl-tRNA synthetase: EUS_00630.
- L-Leucine => L-Leucyl-tRNA. ATP + L-Leucine + tRNA(Leu) <=> AMP + Diphosphate + L-Leucyl-tRNA (R03657, EC 6.1.1.4). Catalysed by leucyl-tRNA synthetase: EUS_23420.
- L-Lysine => L-Lysyl-tRNA. ATP + L-Lysine + tRNA(Lys) <=> AMP + Diphosphate + L-Lysyl-tRNA (R03658, EC 6.1.1.6). Catalysed by lysyl-tRNA synthetase, class II: EUS_02570.
- L-Methionine => L-Methionyl-tRNA. ATP + L-Methionine + tRNA(Met) <=> AMP + Diphosphate + L-Methionyl-tRNA (R03659, EC 6.1.1.10). Catalysed by methionyl-tRNA synthetase: EUS_02500.
- L-Methionyl-tRNA + 10-Formyltetrahydrofolate <=> Tetrahydrofolate + N-Formylmethionyl-tRNA (R03940, EC 2.1.2.9). Catalysed by methionyl-tRNA formyltransferase: EUS_09650.
- L-Phenylalanine => L-Phenylalanyl-tRNA(Phe). ATP + L-Phenylalanine + tRNA(Phe) <=> AMP + Diphosphate + L-Phenylalanyl-tRNA(Phe) (R03660, EC 6.1.1.20). Catalysed by phenylalanyl-tRNA synthetase alpha chain: EUS_24970; phenylalanyl-tRNA synthetase beta chain: EUS_24960.
- L-Serine => L-Seryl-tRNA(Ser). ATP + L-Serine + tRNA(Ser) <=> AMP + Diphosphate + L-Seryl-tRNA(Ser) (R03662, EC 6.1.1.11). Catalysed by seryl-tRNA synthetase: EUS_25750.
- L-Threonine => L-Threonyl-tRNA(Thr). ATP + L-Threonine + tRNA(Thr) <=> AMP + Diphosphate + L-Threonyl-tRNA(Thr) (R03663, EC 6.1.1.3). Catalysed by threonyl-tRNA synthetase: EUS_14580.
- L-Valine => L-Valyl-tRNA(Val). ATP + L-Valine + tRNA(Val) <=> AMP + Diphosphate + L-Valyl-tRNA(Val) (R03665, EC 6.1.1.9). Catalysed by valyl-tRNA synthetase: EUS_23960.
- L-Aspartate => L-Aspartyl-tRNA(Asp). tRNA(Asp) + L-Aspartate + ATP <=> L-Aspartyl-tRNA(Asp) + Diphosphate + AMP (R05577, EC 6.1.1.12). Catalysed by aspartyl-tRNA synthetase: EUS_12370, EUS_24030.
- L-Glutamate => L-Glutamyl-tRNA(Glu). tRNA(Glu) + L-Glutamate + ATP <=> L-Glutamyl-tRNA(Glu) + Diphosphate + AMP (R05578, EC 6.1.1.17). Catalysed by glutamyl-tRNA synthetase: EUS_26910.
- L-Serine => L-Seryl-tRNA(Sec). ATP + L-Serine + tRNA(Sec) <=> AMP + Diphosphate + L-Seryl-tRNA(Sec) (R08218, EC 6.1.1.11). Catalysed by seryl-tRNA synthetase: EUS_25750.

Other genes on the map
- EUS_T_28560: EUS_T_28560 [K14218]
- EUS_T_28540: EUS_T_28540 [K14219]
- EUS_T_28580: EUS_T_28580 [K14219]
- EUS_T_28480: EUS_T_28480 [K14219]
- EUS_T_28610: EUS_T_28610 [K14219]
- EUS_T_28300: EUS_T_28300 [K14221]
- EUS_T_28390: EUS_T_28390 [K14221]
- EUS_T_28330: EUS_T_28330 [K14222]
- EUS_T_28590: EUS_T_28590 [K14223]
- EUS_T_28630: EUS_T_28630 [K14223]
- EUS_T_28520: EUS_T_28520 [K14224]
- EUS_T_28250: EUS_T_28250 [K14224]
- EUS_T_28600: EUS_T_28600 [K14225]
- EUS_T_28320: EUS_T_28320 [K14225]
- EUS_T_28410: EUS_T_28410 [K14225]
- EUS_T_28620: EUS_T_28620 [K14226]
- EUS_T_28460: EUS_T_28460 [K14228]
- EUS_T_28360: EUS_T_28360 [K14228]
- EUS_T_28420: EUS_T_28420 [K14228]
- EUS_T_28550: EUS_T_28550 [K14228]
- EUS_T_28340: EUS_T_28340 [K14228]
- EUS_T_28650: EUS_T_28650 [K14229]
- EUS_T_28240: EUS_T_28240 [K14229]
- EUS_T_28280: EUS_T_28280 [K14229]
- EUS_T_28510: EUS_T_28510 [K14230]
- EUS_T_28370: EUS_T_28370 [K14230]
- EUS_T_28260: EUS_T_28260 [K14230]
- EUS_T_28310: EUS_T_28310 [K14231]
- EUS_T_28400: EUS_T_28400 [K14231]
- EUS_T_28640: EUS_T_28640 [K14232]
- EUS_T_28440: EUS_T_28440 [K14232]
- EUS_T_28570: EUS_T_28570 [K14232]
- EUS_T_28530: EUS_T_28530 [K14233]
- EUS_T_28680: EUS_T_28680 [K14233]
- EUS_T_28430: EUS_T_28430 [K14233]
- EUS_T_28450: EUS_T_28450 [K14233]
- EUS_T_28500: EUS_T_28500 [K14234]
- EUS_T_28660: EUS_T_28660 [K14234]
- EUS_T_28470: EUS_T_28470 [K14234]
- EUS_T_28270: EUS_T_28270 [K14235]
- EUS_T_28670: EUS_T_28670 [K14236]
- EUS_T_28290: EUS_T_28290 [K14237]
- EUS_T_28380: EUS_T_28380 [K14237]
